One subsystem of AGORA 1.03 Fusobacterium russii ATCC 25533, a genome-scale metabolic model of Fusobacterium russii ATCC 25533: 9 reactions and 4 genes.

- Acetyl-CoA + Butanoyl-CoA ⇌ 3-Oxohexanoyl-CoA + CoA in the cytosol. acetyl-CoA C-acyltransferase (butanoyl-CoA) (r) (EC 2.3.1.16, 2.3.1.9), encoded by g.31680.CDS.947 or g.31680.CDS.947.
- Acetyl-CoA + Hexanoyl-CoA (n-C6:0CoA) ⇌ 3-Oxooctanoyl-CoA + CoA in the cytosol. acetyl-CoA C-acyltransferase (hexanoyl-CoA) (r) (EC 2.3.1.9), encoded by g.31680.CDS.947.
- Acetyl-CoA + Octanoyl-CoA (n-C8:0CoA) ⇌ 3-Oxodecanoyl-CoA + CoA in the cytosol. acetyl-CoA C-acyltransferase (octanoyl-CoA) (r) (EC 2.3.1.16, 2.3.1.9), encoded by g.31680.CDS.947.
- Acetyl-CoA + Decanoyl-CoA (n-C10:0CoA) ⇌ 3-Oxododecanoyl-CoA + CoA in the cytosol. acetyl-CoA C-acyltransferase (decanoyl-CoA) (r) (EC 2.3.1.9), encoded by g.31680.CDS.947.
- Acetyl-CoA + Dodecanoyl-CoA (n-C12:0CoA) ⇌ 3-Oxotetradecanoyl-CoA + CoA in the cytosol. acetyl-CoA C-acyltransferase (dodecanoyl-CoA) (r) (EC 2.3.1.16, 2.3.1.9), encoded by g.31680.CDS.947.
- Acetyl-CoA + Tetradecanoyl-CoA (n-C14:0CoA) ⇌ 3-oxopalmitoyl-CoA(4-) + CoA in the cytosol. acetyl-CoA C-acyltransferase (tetradecanoyl-CoA) (r) (EC 2.3.1.155, 2.3.1.16, 2.3.1.9), encoded by g.31680.CDS.947.
- Acetyl-CoA + ATP + Bicarbonate → ADP + H+ + Malonyl-CoA + phosphate in the cytosol. Acetyl Coenzyme A Carboxylase (EC 6.4.1.2), encoded by 1278306.3.peg.199.
- acyl carrier protein + Malonyl-CoA ⇌ CoA + Malonyl-[acyl-carrier protein] in the cytosol. Malonyl Coenzyme A-Acp Transacylase (EC 2.3.1.-, 2.3.1.0, 2.3.1.39), encoded by 1278306.3.peg.199.
- acyl carrier protein + Acetyl-CoA ⇌ Acetyl-ACP + CoA in the cytosol. Acetyl Coenzyme A Acp Transacylase (EC 2.3.1.-, 2.3.1.179, 2.3.1.180), encoded by g.31680.CDS.940 and g.31680.CDS.440.

Subsystem: Fatty acid oxidation